KBase model GCF_000757785.1: Lysine biosynthesis
Organism: Pluralibacter gergoviae
10 reactions and 7 genes.
The model file names no subsystems; reactions are grouped by the subsystem or pathway that their identifiers have in BiGG, VMH, KEGG or MetaCyc, so a group may be only a fragment of its pathway.

- H2O + N-acetyl-LL-2,6-diaminopimelate ⇌ Acetate + LL-2,6-Diaminopimelate in the cytosol. N6-Acetyl-LL-2,6-diaminoheptanedioate amidohydrolase (EC 3.5.1.47), encoded by LG71_RS23170.
- LL-2,6-Diaminopimelate ⇌ meso-2,6-Diaminopimelate in the cytosol. LL-2,6-Diaminoheptanedioate 2-epimerase (EC 5.1.1.7), encoded by LG71_RS04950.
- ATP + meso-2,6-Diaminopimelate + UDP-N-acetylmuramoyl-L-alanyl-D-glutamate → ADP + Phosphate + H+ + UDP-N-acetylmuramoyl-L-alanyl-D-gamma-glutamyl-meso-2-6-diaminopimelate in the cytosol. UDP-N-acetylmuramoyl-L-alanyl-D-glutamate:(L)-meso-2,6-diaminoheptanedioate gamma-ligase (ADP-forming) (EC 6.3.2.13), encoded by LG71_RS24120.
- ATP + Ala-Ala + UDP-N-acetylmuramoyl-L-alanyl-D-gamma-glutamyl-meso-2-6-diaminopimelate → ADP + Phosphate + H+ + UDP-N-acetylmuramoyl-L-alanyl-D-glutamyl-6-carboxy-L-lysyl-D-alanyl- D-alanine in the cytosol. UDP-N-acetylmuramoyl-L-alanyl-D-glutamyl-meso-2,6-diaminoheptanedioate:D-alanyl-D-alanine ligase(ADP-forming) (EC 6.3.2.10, 6.3.2.15), no gene assigned.
- H+ + meso-2,6-Diaminopimelate → CO2 + L-Lysine in the cytosol. meso-2,6-diaminoheptanedioate carboxy-lyase (L-lysine-forming) (EC 4.1.1.20), encoded by LG71_RS08915.
- H2O + N-Succinyl-L-2,6-diaminopimelate ⇌ Succinate + LL-2,6-Diaminopimelate in the cytosol. N-Succinyl-LL-2,6-diaminoheptanedioate amidohydrolase (EC 3.5.1.18), encoded by LG71_RS11000.
- L-2-Amino-6-oxopimelate → H2O + H+ + tetrahydrodipicolinate in the cytosol. rxn03012 (EC 3.5.99.-), no gene assigned.
- H2O + Succinyl-CoA + tetrahydrodipicolinate ⇌ CoA + N-Succinyl-L-2-amino-6-oxopimelate in the cytosol. Succinyl-CoA:2,3,4,5-tetrahydropyridine-2,6-dicarboxylate N-succinyltransferase (EC 2.3.1.117), encoded by LG71_RS23710.
- 2-Oxoglutarate + N-Succinyl-L-2,6-diaminopimelate ⇌ L-Glutamate + N-Succinyl-L-2-amino-6-oxopimelate in the cytosol. N-Succinyl-L-2,6-diaminoheptanedioate:2-oxoglutarate amino-transferase (EC 2.6.1.17), encoded by LG71_RS02770.
- NADPH + H+ + Dihydrodipicolinate → NADP + tetrahydrodipicolinate in the cytosol. 2,3,4,5-Tetrahydrodipicolinate:NADP+ oxidoreductase (EC 1.3.1.26), no gene assigned.